One carbon pool by folate in an organism or community that the file does not name
Subsystem of cv_C_griseus (natJimenez/eukaryo_methods), a genome-scale metabolic model of an organism or community that the file does not name. It holds 9 reactions and 7 genes.
The model file names no subsystems; reactions are grouped by the subsystem or pathway that their identifiers have in BiGG, VMH, KEGG or MetaCyc, so a group may be only a fragment of its pathway.

1. Folate reductase, EC 1.5.1.3
   Folate + Nicotinamide adenine dinucleotide phosphate - reduced + H+ -> 7,8-Dihydrofolate + Nicotinamide adenine dinucleotide phosphate  (cytosol)
   Genes: EGW11504_1

2. Dihydrofolate reductase, EC 1.5.1.3
   7,8-Dihydrofolate + H+ + Nicotinamide adenine dinucleotide phosphate - reduced <-> Nicotinamide adenine dinucleotide phosphate + 5,6,7,8-Tetrahydrofolate  (cytosol)
   Genes: EGW11504_1

3. Formate-tetrahydrofolate ligase, EC 6.3.4.3
   ATP + Formate + 5,6,7,8-Tetrahydrofolate -> 10-Formyltetrahydrofolate + ADP + Phosphate  (cytosol)
   Genes: EGV99765_1

4. Methenyltetrahydrofolate cyclohydrolase, EC 1.5.1.15, 3.5.4.9
   H2O + 5,10-Methenyltetrahydrofolate <-> 10-Formyltetrahydrofolate + H+  (cytosol)
   Genes: EGV99765_1

5. Formimidoyltransferase cyclodeaminase reversible, EC 4.3.1.4
   5-Formiminotetrahydrofolate + 2 H+ -> 5,10-Methenyltetrahydrofolate + Ammonium  (cytosol)
   Genes: EGV98033_1

6. Methylenetetrahydrofolate dehydrogenase (NADP), EC 1.5.1.5
   5,10-Methylenetetrahydrofolate + Nicotinamide adenine dinucleotide phosphate <-> 5,10-Methenyltetrahydrofolate + Nicotinamide adenine dinucleotide phosphate - reduced  (cytosol)
   Genes: EGV99765_1

7. 5 formethyltetrahydrofolate cyclo ligase, EC 6.3.3.2
   5-Formyltetrahydrofolate + ATP -> ADP + 5,10-Methenyltetrahydrofolate + Phosphate  (cytosol)
   Genes: EGV94102_1 or EGV94500_1

8. Methylenetetrahydrofolate dehydrogenase  NAD, EC 1.5.1.15
   5,10-Methylenetetrahydrofolate + Nicotinamide adenine dinucleotide -> 5,10-Methenyltetrahydrofolate + Nicotinamide adenine dinucleotide - reduced  (cytosol)
   Genes: EGW01280_1

9. 5 10 methylenetetrahydrofolatereductase  NADPH, EC 1.5.1.20
   2 H+ + 5,10-Methylenetetrahydrofolate + Nicotinamide adenine dinucleotide phosphate - reduced -> 5-Methyltetrahydrofolate + Nicotinamide adenine dinucleotide phosphate  (cytosol)
   Genes: EGW12941_1

Genes: EGW11504_1, EGV98033_1, EGV94102_1, EGV94500_1, EGV99765_1, EGW01280_1, EGW12941_1